GCF_020709535.1 (pascalaldo/bigg_models_data): Cell Envelope Biosynthesis
Organism: an organism or community that the file does not name
17 reactions and 22 genes.
The model file names no subsystems; reactions are grouped by the subsystem or pathway that their identifiers have in BiGG, VMH, KEGG or MetaCyc, so a group may be only a fragment of its pathway.

- 2 D-Alanine + ATP <-> ADP + D-Alanyl-D-alanine + H+ + Phosphate in the cytosol. D-alanine-D-alanine ligase (reversible) (EC 6.3.2.4), encoded by CLOINNGCF_020709535_01505 or CLOINNGCF_020709535_19845.
- D-Alanyl-D-alanine + ATP + UDP-N-acetylmuramoyl-L-alanyl-D-gamma-glutamyl-meso-2,6-diaminopimelate -> ADP + H+ + Phosphate + UDP-N-acetylmuramoyl-L-alanyl-D-glutamyl-meso-2,6-diaminopimeloyl-D-alanyl-D-alanine in the cytosol. UDP-N-acetylmuramoyl-L-alanyl-D-glutamyl-meso-2,6-diaminopimeloyl-D-alanyl-D-alanine synthetase (EC 6.3.2.10), encoded by CLOINNGCF_020709535_01500 or CLOINNGCF_020709535_08620.
- Undecaprenyl phosphate + UDP-N-acetylmuramoyl-L-alanyl-D-glutamyl-meso-2,6-diaminopimeloyl-D-alanyl-D-alanine -> Undecaprenyl-diphospho-N-acetylmuramoyl-L-alanyl-D-glutamyl-meso-2,6-diaminopimeloyl-D-alanyl-D-alanine + UMP in the cytosol. Phospho-N-acetylmuramoyl-pentapeptide-transferase (meso-2,6-diaminopimelate) (EC 2.7.8.13), encoded by CLOINNGCF_020709535_12170.
- UDP-N-acetyl-D-glucosamine + Undecaprenyl-diphospho-N-acetylmuramoyl-L-alanyl-D-glutamyl-meso-2,6-diaminopimeloyl-D-alanyl-D-alanine -> H+ + Undecaprenyl-diphospho-N-acetylmuramoyl-(N-acetylglucosamine)-L-ala-D-glu-meso-2,6-diaminopimeloyl-D-ala-D-ala + UDP in the cytosol. UDP-N-acetylglucosamine-N-acetylmuramyl-(pentapeptide)pyrophosphoryl-undecaprenol N-acetylglucosamine transferase (EC 2.4.1.227), encoded by CLOINNGCF_020709535_20475.
- Acetyl-CoA + D-Glucosamine 1-phosphate -> N-Acetyl-D-glucosamine 1-phosphate + CoA + H+ in the cytosol. Glucosamine-1-phosphate N-acetyltransferase (EC 2.3.1.157, 2.3.1.4), encoded by CLOINNGCF_020709535_05385 or CLOINNGCF_020709535_12415.
- N-Acetyl-D-glucosamine 1-phosphate + H+ + UTP -> Diphosphate + UDP-N-acetyl-D-glucosamine in the cytosol. UDP-N-acetylglucosamine diphosphorylase (EC 2.7.7.23), encoded by CLOINNGCF_020709535_05385 or CLOINNGCF_020709535_12415.
- Phosphoenolpyruvate + UDP-N-acetyl-D-glucosamine -> Phosphate + UDP-N-acetyl-3-O-(1-carboxyvinyl)-D-glucosamine in the cytosol. UDP-N-acetylglucosamine 1-carboxyvinyltransferase (EC 2.5.1.7), encoded by CLOINNGCF_020709535_15035.
- H+ + NADPH + UDP-N-acetyl-3-O-(1-carboxyvinyl)-D-glucosamine -> NADP+ + UDP-N-acetylmuramate in the cytosol. UDP-N-acetylenolpyruvoylglucosamine reductase (EC 1.3.1.98), encoded by CLOINNGCF_020709535_20045 or CLOINNGCF_020709535_20470.
- L-Alanine + ATP + UDP-N-acetylmuramate -> ADP + H+ + Phosphate + UDP-N-acetylmuramoyl-L-alanine in the cytosol. UDP-N-acetylmuramoyl-L-alanine synthetase (EC 6.3.2.8), encoded by CLOINNGCF_020709535_16490.
- ATP + D-Glutamate + UDP-N-acetylmuramoyl-L-alanine -> ADP + H+ + Phosphate + UDP-N-acetylmuramoyl-L-alanyl-D-glutamate in the cytosol. UDP-N-acetylmuramoyl-L-alanyl-D-glutamate synthetase (EC 6.3.2.9), encoded by CLOINNGCF_020709535_12165.
- Meso-2,6-Diaminoheptanedioate + ATP + UDP-N-acetylmuramoyl-L-alanyl-D-glutamate -> ADP + H+ + Phosphate + UDP-N-acetylmuramoyl-L-alanyl-D-gamma-glutamyl-meso-2,6-diaminopimelate in the cytosol. UDP-N-acetylmuramoyl-L-alanyl-D-glutamyl-meso-2,6-diaminopimelate synthetase (EC 6.3.2.13), encoded by CLOINNGCF_020709535_03945.
- D-Glucose 1-phosphate + H+ + UTP -> Diphosphate + UDPglucose in the cytosol. UTP-glucose-1-phosphate uridylyltransferase (irreversible) (EC 2.7.7.64, 2.7.7.9), encoded by CLOINNGCF_020709535_05385.
- D-Fructose 6-phosphate + L-Glutamine -> D-Glucosamine 6-phosphate + L-Glutamate in the cytosol. Glutamine-fructose-6-phosphate transaminase (EC 2.6.1.16), encoded by CLOINNGCF_020709535_04460 or CLOINNGCF_020709535_14105 or CLOINNGCF_020709535_19190.
- D-Glucosamine 1-phosphate <-> D-Glucosamine 6-phosphate in the cytosol. Phosphoglucosamine mutase (EC 5.4.2.10), encoded by CLOINNGCF_020709535_02630.
- D-Glutamate <-> L-Glutamate in the cytosol. Glutamate racemase (EC 5.1.1.3), encoded by CLOINNGCF_020709535_09130.
- H2O + 1D-myo-Inositol 1-phosphate -> Myo-Inositol + Phosphate in the cytosol. Myo-inositol 1-phosphatase (EC 3.1.3.25), encoded by CLOINNGCF_020709535_08550 or CLOINNGCF_020709535_13505.
- H2O + Undecaprenyl diphosphate -> H+ + Phosphate + Undecaprenyl phosphate in the cytosol. Undecaprenyl-diphosphatase, encoded by CLOINNGCF_020709535_12160.